One subsystem of bin23.fa_assembly.RAST.mdl (vicru93/Community-scale-metabolic-modelling-in-AD), a genome-scale metabolic model of an organism or community that the file does not name: 8 reactions and 10 genes.
The model file names no subsystems; reactions are grouped by the subsystem or pathway that their identifiers have in BiGG, VMH, KEGG or MetaCyc, so a group may be only a fragment of its pathway.

reaction | equation | compartment | EC | gene rule | PMID
O-Succinylbenzoyl-CoA 1,4-dihydroxy-2-naphthoate-lyase | Succinylbenzoyl-CoA => CoA + 1-4-Dihydroxy-2-naphthoate | cytosol | 4.1.3.36 | bin23.fa_assembly.RAST.CDS.1250_mRNA and bin23.fa_assembly.RAST.CDS.1250 | -
1-Deoxy-D-xylulose kinase | ATP + 1-Deoxy-D-xylulose => ADP + H+ + 1-deoxy-D-xylulose5-phosphate | cytosol | 2.7.1.- | bin23.fa_assembly.RAST.CDS.2321 and bin23.fa_assembly.RAST.CDS.412_mRNA and bin23.fa_assembly.RAST.CDS.411 and bin23.fa_assembly.RAST.CDS.697_mRNA and bin23.fa_assembly.RAST.CDS.411_mRNA and bin23.fa_assembly.RAST.CDS.412 and bin23.fa_assembly.RAST.CDS.697 and bin23.fa_assembly.RAST.CDS.2321_mRNA | -
2-octaprenyl-6-methoxyphenol hydroxylase (anaerobic) | 2-Octaprenyl-6-methoxyphenol + 3 H2O + 2 ATP + NAD => 2-Octaprenyl-6-methoxy-1,4-benzoquinol + NADH + 2 ADP + 2 Phosphate + 3 H+ | cytosol | - | - | -
2C-methyl-D-erythritol 2,4 cyclodiphosphate dehydratase | NADH + H+ + 2-C-methyl-D-erythritol2-4-cyclodiphosphate => H2O + NAD + 1-Hydroxy-2-methyl-2-butenyl 4-diphosphate | cytosol | - | - | -
protoporphyrinogen oxidase (anaerobic) | ProtoporphyrinogenIX + 3 Fumarate => Protoporphyrin + 3 Succinate | cytosol | 1.3.3.4 | - | -
S-adenosylmethione:2-demethylmenaquinone methyltransferase | S-Adenosyl-L-methionine + 2-Demethylmenaquinone 8 => S-Adenosyl-homocysteine + H+ + Menaquinone 8 | cytosol | - | - | -
2-Octaprenyl-3-methyl-6-methoxy-1,4-benzoquinol hydroxylase (anaerobic) | 2-Octaprenyl3-methyl-6-methoxy- 1,4-benzoquinol + 3 H2O + 2 ATP + NAD => NADH + 2 ADP + 2 Phosphate + 3 H+ + 2-Octaprenyl-3-methyl-5-hydroxy-6-methoxy-1,4-benzoquinol | cytosol | - | - | -
2-Octaprenylphenol hydroxylase (anaerobic) | 2-Octaprenylphenol + 3 H2O + 2 ATP + NAD => 2-Octaprenyl-6-hydroxyphenol + NADH + 2 ADP + 2 Phosphate + 3 H+ | cytosol | - | - | -

Subsystem: Cofactor and Prosthetic Group Biosynthesis